One subsystem of FNEB6-bin-1 (celawson87/reverseEcology), a genome-scale metabolic model of an organism or community that the file does not name: 23 reactions and 20 genes.
The model file names no subsystems; reactions are grouped by the subsystem or pathway that their identifiers have in BiGG, VMH, KEGG or MetaCyc, so a group may be only a fragment of its pathway.

reaction | equation | compartment | EC | gene rule | PMID
trans-4-Hydroxy-L-proline 2-epimerase | trans-4-Hydroxy-L-proline <=> cis-4-Hydroxy-D-proline | cytosol | 5.1.1.8 | FNEB6-bin-1_CDS_2054 | -
cis-4-Hydroxy-D-proline:oxygen oxidoreductase (deaminating) | O2 + cis-4-Hydroxy-D-proline => H2O2 + H+ + 1-Pyrroline-4-hydroxy-2-carboxylate | cytosol | 1.4.3.3 | FNEB6-bin-1_CDS_2058 | -
1-Pyrroline-4-hydroxy-2-carboxylate aminohydrolase (decyclizing) | NH3 + 2,5-Dioxopentanoate => H2O + H+ + 1-Pyrroline-4-hydroxy-2-carboxylate | cytosol | 3.5.4.22 | FNEB6-bin-1_CDS_2055 | -
gamma-glutamyl-gamma aminobutyric acid dehydrogenase | H2O + NADP + gamma-glutamyl-gamma-butyraldehyde => NADPH + 2 H+ + gamma-Glutamyl-GABA | cytosol | 1.2.1.- | FNEB6-bin-1_CDS_1943 | -
Proline dehydrogenase | FAD + L-Proline <=> FADH2 + 1-Pyrroline-5-carboxylate | cytosol | 1.5.99.8 | FNEB6-bin-1_CDS_1859 | -
L-Proline:NADP+ 5-oxidoreductase | NADP + L-Proline <=> NADPH + 2 H+ + 1-Pyrroline-5-carboxylate | cytosol | 1.5.1.2 | FNEB6-bin-1_CDS_1615 | -
L-Proline:NAD+ 5-oxidoreductase | NAD + L-Proline <=> NADH + 2 H+ + 1-Pyrroline-5-carboxylate | cytosol | 1.5.1.2 | FNEB6-bin-1_CDS_1615 | -
N2-Acetyl-L-ornithine:2-oxoglutarate aminotransferase | 2-Oxoglutarate + N-Acetylornithine <=> L-Glutamate + 2-Acetamido-5-oxopentanoate | cytosol | 2.6.1.11 | FNEB6-bin-1_CDS_2547 | -
ATP:L-glutamate 5-phosphotransferase | ATP + L-Glutamate <=> ADP + L-Glutamyl 5-phosphate | cytosol | 2.7.2.11 | FNEB6-bin-1_CDS_2507 | -
ATP:N-acetyl-L-glutamate 5-phosphotransferase | ATP + N-Acetyl-L-glutamate <=> ADP + n-acetylglutamyl-phosphate | cytosol | 2.7.2.8 | FNEB6-bin-1_CDS_2548 or FNEB6-bin-1_CDS_2548 | -
N acetyl L glutamate 5 semialdehyde NADP 5 oxidoreductase phosphrylating | NADPH + H+ + n-acetylglutamyl-phosphate => NADP + Phosphate + 2-Acetamido-5-oxopentanoate | cytosol | 1.2.1.38 | FNEB6-bin-1_CDS_2549 | -
carbamoyl-phosphate:N2-acetyl-L-ornithine carbamoyltransferase | Carbamoylphosphate + N-Acetylornithine => Phosphate + H+ + N-Acetyl-L-citrulline | cytosol | 2.1.3.9 | FNEB6-bin-1_CDS_2569 | -
trans 4 Hydroxy L proline acceptor oxidoreductase | FAD + trans-4-Hydroxy-L-proline <=> FADH2 + 3-Hydroxy-L-1-pyrroline-5-carboxylate | cytosol | 1.5.-.- | FNEB6-bin-1_CDS_1859 | -
4-Aminobutyraldehyde:NAD+ oxidoreductase | H2O + NADP + 4-Aminobutanal => NADPH + 2 H+ + GABA | cytosol | 1.2.1.3 | FNEB6-bin-1_CDS_2717 or FNEB6-bin-1_CDS_2435 or FNEB6-bin-1_CDS_2087 or FNEB6-bin-1_CDS_2716 | -
4-Guanidinobutanoate amidinohydrolase | H2O + 4-Guanidinobutanoate <=> Urea + GABA | cytosol | 3.5.3.7 | FNEB6-bin-1_CDS_1653 | -
L Arginine 4 aminobutanoate amidinotransferase | L-Arginine + GABA <=> Ornithine + 4-Guanidinobutanoate | cytosol | 2.1.4.1 | FNEB6-bin-1_CDS_2570 | -
L ornithine carboxy lyase putrescine forming | Ornithine + H+ => CO2 + Putrescine | cytosol | 4.1.1.17 | FNEB6-bin-1_CDS_2188 | -
Carbamoyl-phosphate:L-ornithine carbamoyltransferase | Ornithine + Carbamoylphosphate => Phosphate + H+ + Citrulline | cytosol | 2.1.3.3 | FNEB6-bin-1_CDS_2204 | -
4-aminobutanal:NAD+ 1-oxidoreductase | H2O + NAD + 4-Aminobutanal => NADH + 2 H+ + GABA | cytosol | 1.2.1.-, 1.2.1.19, 1.2.1.3 | (FNEB6-bin-1_CDS_2716 or FNEB6-bin-1_CDS_2087 or FNEB6-bin-1_CDS_2435 or FNEB6-bin-1_CDS_2717) or FNEB6-bin-1_CDS_1907 or FNEB6-bin-1_CDS_1943 | -
rxn05126 | H2O + NAD + gamma-glutamyl-gamma-butyraldehyde => NADH + 2 H+ + gamma-Glutamyl-GABA | cytosol | 1.2.1.- | FNEB6-bin-1_CDS_1943 | -
L-Glutamate 5-semialdehyde:NAD+ oxidoreductase | H2O + NAD + L-Glutamate5-semialdehyde => NADH + L-Glutamate + 2 H+ | cytosol | 1.2.1.88, 1.5.1.12 | FNEB6-bin-1_CDS_1859 | -
proline_racemase | L-Proline <=> D-Proline | cytosol | 5.1.1.4 | FNEB6-bin-1_CDS_2054 | -
D-Proline:oxygen oxidoreductase (deaminating) | O2 + D-Proline => H2O2 + H+ + 1-Pyrroline-2-carboxylate | cytosol | 1.4.3.3 | FNEB6-bin-1_CDS_2058 | -

Genes: FNEB6-bin-1_CDS_2054, FNEB6-bin-1_CDS_2507, FNEB6-bin-1_CDS_2188, FNEB6-bin-1_CDS_2055, FNEB6-bin-1_CDS_1943, FNEB6-bin-1_CDS_1859, FNEB6-bin-1_CDS_2058, FNEB6-bin-1_CDS_2547, FNEB6-bin-1_CDS_1653, FNEB6-bin-1_CDS_2548, FNEB6-bin-1_CDS_1615, FNEB6-bin-1_CDS_2569, FNEB6-bin-1_CDS_2570, FNEB6-bin-1_CDS_2717, FNEB6-bin-1_CDS_2435, FNEB6-bin-1_CDS_2087, FNEB6-bin-1_CDS_2716, FNEB6-bin-1_CDS_1907, FNEB6-bin-1_CDS_2549, FNEB6-bin-1_CDS_2204

Subsystem: Arginine and proline metabolism